AGORA2 Streptococcus sanguinis SK408: Purine synthesis
Organism: Streptococcus sanguinis SK408
11 reactions and 11 genes.

reaction | equation | compartment | EC | gene rule | PMID
ADSL1r: adenylsuccinate lyase | N6-(1,2-Dicarboxyethyl)-AMP ⇌ AMP + Fumarate | cytosol | 4.3.2.2 | (HMPREF9391_RS03035 or WP_002911348.1) or (WP_002911348.1 or HMPREF9391_RS03035) | -
ADSL2r: adenylosuccinate lyase | (S)-2-[5-Amino-1-(5-phospho-D-ribosyl)imidazole-4-carboxamido]succinate ⇌ 5-Amino-1-(5-Phospho-D-ribosyl)imidazole-4-carboxamide + Fumarate | cytosol | 4.3.2.2 | (HMPREF9391_RS03035 or WP_002911348.1) or (WP_002911348.1 or HMPREF9391_RS03035) | -
AICART: Phosphoribosylaminoimidazolecarboxamide Formyltransferase | 10-Formyltetrahydrofolate + 5-Amino-1-(5-Phospho-D-ribosyl)imidazole-4-carboxamide ⇌ 5-Formamido-1-(5-phospho-D-ribosyl)imidazole-4-carboxamide + 5,6,7,8-Tetrahydrofolate | cytosol | 2.1.2.3 | 888818.3.2160_12.peg | -
IMPC: IMP Cyclohydrolase | H2O + IMP ⇌ 5-Formamido-1-(5-phospho-D-ribosyl)imidazole-4-carboxamide | cytosol | 2.1.2.3, 3.5.4.10 | 888818.3.2160_12.peg | -
GLUPRT: Glutamine Phosphoribosyldiphosphate Amidotransferase | L-glutamine + H2O + 5-Phospho-alpha-D-ribose 1-diphosphate → L-glutamate + Diphosphate + 5-Phospho-beta-D-ribosylamine | cytosol | 2.4.2.14 | 888818.3.2164.peg | -
PRAGS: phosphoribosylglycinamide synthetase | ATP + Glycine + 5-Phospho-beta-D-ribosylamine → ADP + N1-(5-Phospho-D-ribosyl)glycinamide + H+ + phosphate | cytosol | 6.3.4.13 | 888818.3.2158.peg | -
GARFTi: phosphoribosylglycinamide formyltransferase, irreversible | 10-Formyltetrahydrofolate + N1-(5-Phospho-D-ribosyl)glycinamide → N2-Formyl-N1-(5-phospho-D-ribosyl)glycinamide + H+ + 5,6,7,8-Tetrahydrofolate | cytosol | 2.1.2.2 | 888818.3.2162_3.peg | -
PRFGS: Phosphoribosylformylglycinamidine Synthase | ATP + N2-Formyl-N1-(5-phospho-D-ribosyl)glycinamide + L-glutamine + H2O → ADP + 2-(Formamido)-N1-(5-phospho-D-ribosyl)acetamidine + L-glutamate + H+ + phosphate | cytosol | 6.3.5.3 | 888818.3.2165_5_6.peg or 888818.3.2165_5_6.peg | -
PRAIS: phosphoribosylaminoimidazole synthase | ATP + 2-(Formamido)-N1-(5-phospho-D-ribosyl)acetamidine → ADP + 5-amino-1-(5-phospho-D-ribosyl)imidazole + 2 H+ + phosphate | cytosol | 6.3.3.1 | 888818.3.2163_8.peg | -
AIRC4: Phosphoribosylaminoimidazole carboxylase | 5-amino-1-(5-phospho-D-ribosyl)imidazole + ATP + Bicarbonate → 5-amino-1-(5-phospho-D-ribosyl)imidazole-4-carboxylate + ADP + H+ + phosphate | cytosol | 4.1.1.21 | 888818.3.2155_9.peg or 888818.3.2156_22.peg | -
PRASCSi: phosphoribosylaminoimidazolesuccinocarboxamide synthase | 5-amino-1-(5-phospho-D-ribosyl)imidazole-4-carboxylate + L-aspartate + ATP → (S)-2-[5-Amino-1-(5-phospho-D-ribosyl)imidazole-4-carboxamido]succinate + ADP + H+ + phosphate | cytosol | 6.3.2.6 | 888818.3.2166_10.peg | -

Genes: HMPREF9391_RS03035, WP_002911348.1, 888818.3.2160_12.peg, 888818.3.2155_9.peg, 888818.3.2156_22.peg, 888818.3.2162_3.peg, 888818.3.2164.peg, 888818.3.2158.peg, 888818.3.2163_8.peg, 888818.3.2166_10.peg, 888818.3.2165_5_6.peg